Vitamin B6 metabolism in Limosilactobacillus reuteri
Subsystem of Lactobacillus reuteri strain 114g (Tjmoutinho/Lactobacillus), a genome-scale metabolic model of Limosilactobacillus reuteri. It holds 6 reactions and 3 genes.
The model file names no subsystems; reactions are grouped by the subsystem or pathway that their identifiers have in BiGG, VMH, KEGG or MetaCyc, so a group may be only a fragment of its pathway.

1. D-erythrose 4-phosphate:NAD+ oxidoreductase (rxn01331_c), EC 1.2.1.72
   H2O + NAD + D-Erythrose4-phosphate → NADH + 2 H+ + 4-Phosphoerythronate  (cytosol)
   Genes: 1598_._326_._peg_._205

2. ATP:pyridoxal 5'-phosphotransferase (rxn00124_c), EC 2.7.1.35
   ATP + Pyridoxal ⇌ ADP + Pyridoxal phosphate + H+  (cytosol)
   Genes: 1598_._326_._peg_._233

3. O-Phospho-4-hydroxy-L-threonine phospho-lyase (adding water) (rxn03446_c), EC 4.2.3.1
   H2O + 4-(Phosphonooxy)-threonine → Phosphate + 4-Hydroxy-L-threonine  (cytosol)
   Genes: 1598_._326_._peg_._235

4. ATP:pyridoxine 5'-phosphotransferase (rxn01396_c), EC 2.7.1.-, 2.7.1.35
   ATP + Pyridoxol ⇌ ADP + H+ + Pyridoxine phosphate  (cytosol)
   Genes: 1598_._326_._peg_._233

5. ATP:pyridoxal 5'-phosphotransferase (rxn01807_c), EC 2.7.1.35
   ATP + PM ⇌ ADP + H+ + Pyridoxamine phosphate  (cytosol)
   Genes: 1598_._326_._peg_._233

6. Pyridoxal 5-phosphate synthase (rxn05144_c)
   L-Glutamine + Glyceraldehyde3-phosphate + D-Ribulose5-phosphate → 3 H2O + Phosphate + Pyridoxal phosphate + L-Glutamate + H+  (cytosol)

Genes: 1598_._326_._peg_._205, 1598_._326_._peg_._233, 1598_._326_._peg_._235